Sinorhizobium meliloti 1021 (ModelSEED/ProjectNotebooks): Reactions with no subsystem (part 1 of 3)
Organism: Sinorhizobium meliloti 1021
377 reactions and 284 genes.

1. Cystathionine L-homocysteine-lyase (deaminating), EC 4.4.1.8
   H2O + Cystathionine => Pyruvate + NH3 + Homocysteine  (cytosol)
   Genes: peg_2773

2. L-Lactate dehydrogenase (ubiquinone), EC 1.1.2.3
   Ubiquinone-8 + L-Lactate <=> Ubiquinol-8 + Pyruvate  (cytosol)
   Genes: peg_3586 or peg_5778 or peg_1748 or peg_216

3. D-Amino acid dehydrogenase, EC 1.4.99.1
   D-Alanine + H2O + FAD <=> Pyruvate + NH3 + FADH2  (cytosol)
   Genes: peg_4411 or peg_2036

4. 2-Acetolactate pyruvate-lyase (carboxylating), EC 2.2.1.6
   TPP + ALCTT <=> Pyruvate + 2-Hydroxyethyl-ThPP  (cytosol)
   Genes: peg_3407 and peg_3408

5. (S)-2-Aceto-2-hydroxybutanoate pyruvate-lyase (carboxylating), EC 2.2.1.6
   2-Oxobutyrate + 2-Hydroxyethyl-ThPP <=> TPP + 2-Aceto-2-hydroxybutanoate  (cytosol)
   Genes: peg_3407 and peg_3408

6. Biomass
   5.93754e-06 CDP + 0.025 DNA + 5.9673e-06 S-Adenosyl-L-methionine + 6.10501e-05 K+ + 4.329e-05 Mn2+ + 1.11259e-05 Dianteisoheptadecanoylphosphatidylglycerol + 1.49844e-05 core oligosaccharide lipid A + 3.11643e-06 CoA + 6.33232e-06 Riboflavin + 3.21316e-06 NADP + 5.62873e-06 TPP + 1.50789e-06 Calomide + 4.2517e-05 fe3 + 3.77929e-05 Cu2+ + 0.5 Protein + 0.05 mRNA + 40 H2O + 5.69995e-06 Stearoylcardiolipin (B. subtilis) + 3.15338e-05 Peptidoglycan polymer (n subunits) + 5.92698e-06 Anteisoheptadecanoylcardiolipin (B. subtilis) + 4.03551e-05 Co2+ + 40 ATP + 3.5966e-06 NAD + 2.48016e-05 Sulfate + 4.57875e-06 GTP + 1.11557e-05 phosphatidylethanolamine dioctadecanoyl + 5.95238e-05 Ca2+ + 6.88137e-06 AMP + 5.37461e-06 Tetrahydrofolate + 3.04081e-06 FAD + 3.663e-05 Zn2+ + 5.39898e-06 GDP + 1.35281e-05 PPi + 3.32535e-06 Menaquinone 8 + 1.60875e-05 Spermidine + 1.15902e-05 Dianteisoheptadecanoylphosphatidylethanolamine + 6.80272e-05 Cl- + 1.15902e-05 Diisoheptadecanoylphosphatidylethanolamine + 4.96032e-06 CTP + 1.11259e-05 Diisoheptadecanoylphosphatidylglycerol + 5.92698e-06 Isoheptadecanoylcardiolipin (B. subtilis) + 3.27955e-06 Ubiquinone-8 + 3.39167e-06 2-Demethylmenaquinone 8 + 9.92063e-05 Mg + 7.39426e-06 CMP + 9.67867e-06 Pyridoxal phosphate + 6.66933e-06 ACP + 6.76407e-05 Bactoprenyl diphosphate + 1.0725e-05 Phosphatidylglycerol dioctadecanoyl + 6.57722e-06 GMP + 5.0551e-06 10-Formyltetrahydrofolate + 4.2517e-05 Fe2+ + 5.20996e-06 5-Methyltetrahydrofolate => Biomass + 1.50789e-06 Cobinamide + 1.50789e-06 Dimethylbenzimidazole + 40 ADP + 3.15338e-05 Peptidoglycan polymer (n-1 subunits) + 40 H+ + 40 Phosphate + 6.66933e-06 apo-ACP  (cytosol)
   Genes: BOF

7. Peptidoglycan subunit synthesis
   Peptidoglycan polymer (n-1 subunits) + Undecaprenyl-diphospho-N-acetylmuramoyl--N-acetylglucosamine-L-ala-D-glu-meso-2-6-diaminopimeloyl-D-ala-D-ala <=> Peptidoglycan polymer (n subunits) + Bactoprenyl diphosphate  (cytosol)
   Genes: peg_5436 or peg_1048 or peg_1235 or peg_1475 or peg_2624 or peg_2304

8. citrate hydro-lyase, EC 4.2.1.3
   Citrate <=> Isocitrate  (cytosol)
   Genes: peg_4523

9. NG,NG-Dimethyl-L-arginine dimethylamidohydrolase, EC 3.5.3.18
   H2O + NG,NG-Dimethyl-L-arginine => Citrulline + (CH3)2NH  (cytosol)
   Genes: peg_5443

10. S-adenosyl-L-methionine:cobalt-factor-II C20-methyltransferase, EC 2.1.1.151
   Cobalt-precorrin 2 + S-Adenosyl-L-methionine <=> S-Adenosyl-homocysteine + Cobalt-precorrin 3 + H+  (cytosol)
   Genes: peg_4216

11. isohexadecanoyl-cardiolipin synthase
   2 Diisohexadecanoylphosphatidylglycerol <=> Glycerol + Isohexadecanoylcardiolipin (B. subtilis)  (cytosol)
   Genes: peg_2548 or peg_2814

12. anteisopentadecanoyl-cardiolipin synthase
   2 Dianteisopentadecanoylphosphatidylglycerol <=> Anteisopentadecanoylcardiolipin (B. subtilis) + Glycerol  (cytosol)
   Genes: peg_2548 or peg_2814

13. isopentadecanoyl-cardiolipin synthase
   2 Diisopentadecanoylphosphatidylglycerol <=> Glycerol + Isopentadecanoylcardiolipin (B. subtilis)  (cytosol)
   Genes: peg_2548 or peg_2814

14. stearoyl-cardiolipin synthase
   2 Phosphatidylglycerol dioctadecanoyl <=> Stearoylcardiolipin (B. subtilis) + Glycerol  (cytosol)
   Genes: peg_2548 or peg_2814

15. myristoyl-cardiolipin synthase
   2 Phosphatidylglycerol ditetradecanoyl <=> Glycerol + Myristoylcardiolipin (B. subtilis)  (cytosol)
   Genes: peg_2548 or peg_2814

16. palmitoyl-cardiolipin synthase
   2 Phosphatidylglycerol dihexadecanoyl <=> Glycerol + Palmitoylcardiolipin (B. subtilis)  (cytosol)
   Genes: peg_2548 or peg_2814

17. isotetradecanoyl-cardiolipin synthase
   2 Diisotetradecanoylphosphatidylglycerol <=> Isotetradecanoylcardiolipin (B. subtilis) + Glycerol  (cytosol)
   Genes: peg_2548 or peg_2814

18. anteisoheptadecanoyl-cardiolipin synthase
   2 Dianteisoheptadecanoylphosphatidylglycerol <=> Anteisoheptadecanoylcardiolipin (B. subtilis) + Glycerol  (cytosol)
   Genes: peg_2548 or peg_2814

19. isoheptadecanoyl-cardiolipin synthase
   2 Diisoheptadecanoylphosphatidylglycerol <=> Isoheptadecanoylcardiolipin (B. subtilis) + Glycerol  (cytosol)
   Genes: peg_2548 or peg_2814

20. Glycerophosphodiester phosphodiesterase (Glycerophosphoglycerol), EC 3.1.4.46
   H2O + Glycerophosphoglycerol <=> Glycerol + Glycerol-3-phosphate  (cytosol)
   Genes: peg_4258 or peg_2372 or peg_2786

21. Lysophospholipase L2 (2-acylglycerophosphotidate, n-C18:0)
   H2O + 2-octadecanoyl-sn-glycerol 3-phosphate <=> Glycerol-3-phosphate + ocdca_C18H35O2 + H+  (cytosol)
   Genes: peg_3497 or peg_4118

22. Lysophospholipase L1 (2-acylglycerophosphotidate, n-C18:0) (periplasm)
   H2O + 1-octadecanoyl-sn-glycerol 3-phosphate <=> Glycerol-3-phosphate + ocdca_C18H35O2 + H+  (cytosol)
   Genes: peg_3497 or peg_4118

23. Lysophospholipase L1 (2-acylglycerophosphotidate, n-C14:0) (periplasm), EC 3.1.1.5
   H2O + 1-tetradecanoyl-sn-glycerol 3-phosphate <=> Myristic acid + Glycerol-3-phosphate + H+  (cytosol)
   Genes: peg_3497 or peg_4118

24. Lysophospholipase L1 (2-acylglycerophosphotidate, n-C12:0) (periplasm), EC 3.1.1.5
   H2O + 1-dodecanoyl-sn-glycerol 3-phosphate <=> ddca + Glycerol-3-phosphate + H+  (cytosol)
   Genes: peg_3497 or peg_4118

25. Lysophospholipase L1 (2-acylglycerophosphotidate, n-C16:0) (periplasm), EC 3.1.1.5
   H2O + 1-hexadecanoyl-sn-glycerol 3-phosphate <=> Palmitate + Glycerol-3-phosphate + H+  (cytosol)
   Genes: peg_3497 or peg_4118

26. Lysophospholipase L1 (2-acylglycerophosphotidate, n-C14:1) (periplasm), EC 3.1.1.5
   H2O + 1-tetradec-7-enoyl-sn-glycerol 3-phosphate <=> Glycerol-3-phosphate + H+ + tetradecenoate  (cytosol)
   Genes: peg_3497 or peg_4118

27. isoheptadecanoyl-CDPdiacylglycerol:sn-glycerol-3-phosphate 3-phosphatidyltransferase, EC 2.7.8.5
   CDP-1,2-diisoheptadecanoylglycerol + Glycerol-3-phosphate <=> CMP + Diisoheptadecanoylphosphatidylglycerophosphate  (cytosol)
   Genes: peg_1781 or peg_2464

28. isoheptadecanoyl-Phosphatidylglycerophosphate phosphohydrolase, EC 3.1.3.27
   H2O + Diisoheptadecanoylphosphatidylglycerophosphate => H+ + Phosphate + Diisoheptadecanoylphosphatidylglycerol  (cytosol)
   Genes: INITIAL

29. isohexadecanoyl-glycerol-3-phosphate O-acyltransferase, EC 2.3.1.15
   fa6coa + Glycerol-3-phosphate => 1-isohexadecanoyl-sn-glycerol 3-phosphate + CoA  (cytosol)
   Genes: peg_2596 and peg_2516

30. isohexadecanoyl-1-acylglycerol-3-phosphate O-acyltransferase, EC 2.3.1.51
   fa6coa + 1-isohexadecanoyl-sn-glycerol 3-phosphate => CoA + 1,2-diisohexadecanoyl-sn-glycerol 3-phosphate  (cytosol)
   Genes: peg_1782 or peg_1698

31. isohexadecanoyl-phosphatidate cytidylyltransferase, EC 2.7.7.41
   CTP + 1,2-diisohexadecanoyl-sn-glycerol 3-phosphate <=> PPi + CDP-1,2-diisohexadecanoylglycerol  (cytosol)
   Genes: peg_1783 or peg_2794

32. isohexadecanoyl-CDPdiacylglycerol-serine O-phosphatidyltransferase, EC 2.7.8.8
   L-Serine + CDP-1,2-diisohexadecanoylglycerol => Diisohexadecanoylphosphatidylserine + CMP + H+  (cytosol)
   Genes: peg_2416

33. isohexadecanoyl-phosphatidylserine decarboxylase, EC 4.1.1.65
   Diisohexadecanoylphosphatidylserine + 2 H+ <=> CO2 + Diisohexadecanoylphosphatidylethanolamine  (cytosol)
   Genes: peg_2415

34. isohexadecanoyl-CDPdiacylglycerol:sn-glycerol-3-phosphate 3-phosphatidyltransferase, EC 2.7.8.5
   Glycerol-3-phosphate + CDP-1,2-diisohexadecanoylglycerol <=> CMP + Diisohexadecanoylphosphatidylglycerophosphate  (cytosol)
   Genes: peg_1781 or peg_2464

35. myristoyl-glycerol-3-phosphate O-acyltransferase, EC 2.3.1.15
   Glycerol-3-phosphate + Myristoyl-CoA => 1-tetradecanoyl-sn-glycerol 3-phosphate + CoA  (cytosol)
   Genes: peg_2596 and peg_2516

36. 1-tetradecanoyl-sn-glycerol 3-phosphate O-acyltransferase (n-C14:0), EC 2.3.1.51
   1-tetradecanoyl-sn-glycerol 3-phosphate + Myristoyl-ACP => 1,2-ditetradecanoyl-sn-glycerol 3-phosphate + ACP  (cytosol)
   Genes: peg_1782 or peg_1698

37. 2-methylbutanoyl-CoA:[acyl-carrier-protein] transferase, EC 2.3.1.0
   2-Methylbutyryl-CoA + ACP <=> CoA + 2-methylbutyryl-ACP  (cytosol)
   Genes: peg_2435

38. 4-methyl-3-oxo-hexanoyl-ACP:malonyl-[acyl-carrier-protein] C-acyltransferase (decarboxylating), EC 2.3.1.0
   H+ + 2-methylbutyryl-ACP + Malonyl-acyl-carrierprotein- => ACP + CO2 + 4-methyl-3-oxo-hexanoyl-ACP  (cytosol)
   Genes: peg_3233 or peg_2438 or peg_466 or peg_2517

39. 3-methylbutanoyl-CoA:[acyl-carrier-protein] transferase, EC 2.3.1.0
   Isovaleryl-CoA + ACP <=> isovaleryl-ACP + CoA  (cytosol)
   Genes: peg_2435

40. 3-methylbutanoyl-ACP:malonyl-[acyl-carrier-protein] C-acyltransferase (decarboxylating), EC 2.3.1.0
   isovaleryl-ACP + H+ + Malonyl-acyl-carrierprotein- => ACP + CO2 + 5-methyl-3-oxo-hexanoyl-ACP  (cytosol)
   Genes: peg_3233 or peg_2438 or peg_466 or peg_2517

41. 14-methyl-hexa-decanoyl-ACP:[acyl-carrier-protein] transferase, EC 2.3.1.0
   14-methyl-hexa-decanoyl-ACP + CoA <=> fa12coa + ACP  (cytosol)
   Genes: peg_2435

42. anteisoheptadecanoyl-1-acylglycerol-3-phosphate O-acyltransferase, EC 2.3.1.51
   1-anteisoheptadecanoyl-sn-glycerol 3-phosphate + fa12coa => 1,2-dianteisoheptadecanoyl-sn-glycerol 3-phosphate + CoA  (cytosol)
   Genes: peg_1782 or peg_1698

43. anteisoheptadecanoyl-phosphatidate cytidylyltransferase, EC 2.7.7.41
   1,2-dianteisoheptadecanoyl-sn-glycerol 3-phosphate + CTP <=> PPi + CDP-1,2-dianteisoheptadecanoylglycerol  (cytosol)
   Genes: peg_1783 or peg_2794

44. anteisoheptadecanoyl-CDPdiacylglycerol-serine O-phosphatidyltransferase, EC 2.7.8.8
   L-Serine + CDP-1,2-dianteisoheptadecanoylglycerol => CMP + Dianteisoheptadecanoylphosphatidylserine + H+  (cytosol)
   Genes: peg_2416

45. anteisoheptadecanoyl-phosphatidylserine decarboxylase, EC 4.1.1.65
   Dianteisoheptadecanoylphosphatidylserine + 2 H+ <=> Dianteisoheptadecanoylphosphatidylethanolamine + CO2  (cytosol)
   Genes: peg_2415

46. anteisoheptadecanoyl-CDPdiacylglycerol:sn-glycerol-3-phosphate 3-phosphatidyltransferase, EC 2.7.8.5
   Glycerol-3-phosphate + CDP-1,2-dianteisoheptadecanoylglycerol <=> Dianteisoheptadecanoylphosphatidylglycerophosphate + CMP  (cytosol)
   Genes: peg_1781 or peg_2464

47. anteisoheptadecanoyl-Phosphatidylglycerophosphate phosphohydrolase, EC 3.1.3.27
   Dianteisoheptadecanoylphosphatidylglycerophosphate + H2O => Dianteisoheptadecanoylphosphatidylglycerol + H+ + Phosphate  (cytosol)
   Genes: INITIAL

48. anteisoheptadecanoyl-glycerol-3-phosphate O-acyltransferase, EC 2.3.1.15
   fa12coa + Glycerol-3-phosphate => 1-anteisoheptadecanoyl-sn-glycerol 3-phosphate + CoA  (cytosol)
   Genes: peg_2596 and peg_2516

49. 13-methyl-tetra-decanoyl-ACP:[acyl-carrier-protein] transferase, EC 2.3.1.0
   13-methyl-tetra-decanoyl-ACP + CoA <=> ACP + fa3coa  (cytosol)
   Genes: peg_2435

50. isopentadecanoyl-1-acylglycerol-3-phosphate O-acyltransferase, EC 2.3.1.51
   1-isopentadecanoyl-sn-glycerol 3-phosphate + fa3coa => 1,2-diisopentadecanoyl-sn-glycerol 3-phosphate + CoA  (cytosol)
   Genes: peg_1782 or peg_1698

51. isopentadecanoyl-phosphatidate cytidylyltransferase, EC 2.7.7.41
   1,2-diisopentadecanoyl-sn-glycerol 3-phosphate + CTP <=> PPi + CDP-1,2-diisopentadecanoylglycerol  (cytosol)
   Genes: peg_1783 or peg_2794

52. isopentadecanoyl-CDPdiacylglycerol-serine O-phosphatidyltransferase, EC 2.7.8.8
   CDP-1,2-diisopentadecanoylglycerol + L-Serine => Diisopentadecanoylphosphatidylserine + CMP + H+  (cytosol)
   Genes: peg_2416

53. isopentadecanoyl-phosphatidylserine decarboxylase, EC 4.1.1.65
   Diisopentadecanoylphosphatidylserine + 2 H+ <=> Diisopentadecanoylphosphatidylethanolamine + CO2  (cytosol)
   Genes: peg_2415

54. isopentadecanoyl-CDPdiacylglycerol:sn-glycerol-3-phosphate 3-phosphatidyltransferase, EC 2.7.8.5
   CDP-1,2-diisopentadecanoylglycerol + Glycerol-3-phosphate <=> CMP + Diisopentadecanoylphosphatidylglycerophosphate  (cytosol)
   Genes: peg_1781 or peg_2464

55. isopentadecanoyl-glycerol-3-phosphate O-acyltransferase, EC 2.3.1.15
   Glycerol-3-phosphate + fa3coa => CoA + 1-isopentadecanoyl-sn-glycerol 3-phosphate  (cytosol)
   Genes: peg_2596 and peg_2516

56. 15-methyl-hexa-decanoyl-ACP:[acyl-carrier-protein] transferase, EC 2.3.1.0
   CoA + 15-methyl-hexa-decanoyl-ACP <=> ACP + fa11coa  (cytosol)
   Genes: peg_2435

57. isoheptadecanoyl-1-acylglycerol-3-phosphate O-acyltransferase, EC 2.3.1.51
   1-isoheptadecanoyl-sn-glycerol 3-phosphate + fa11coa => 1,2-diisoheptadecanoyl-sn-glycerol 3-phosphate + CoA  (cytosol)
   Genes: peg_1782 or peg_1698

58. isoheptadecanoyl-phosphatidate cytidylyltransferase, EC 2.7.7.41
   1,2-diisoheptadecanoyl-sn-glycerol 3-phosphate + CTP <=> PPi + CDP-1,2-diisoheptadecanoylglycerol  (cytosol)
   Genes: peg_1783 or peg_2794

59. isoheptadecanoyl-CDPdiacylglycerol-serine O-phosphatidyltransferase, EC 2.7.8.8
   CDP-1,2-diisoheptadecanoylglycerol + L-Serine => CMP + Diisoheptadecanoylphosphatidylserine + H+  (cytosol)
   Genes: peg_2416

60. isoheptadecanoyl-phosphatidylserine decarboxylase, EC 4.1.1.65
   Diisoheptadecanoylphosphatidylserine + 2 H+ <=> CO2 + Diisoheptadecanoylphosphatidylethanolamine  (cytosol)
   Genes: peg_2415

61. isoheptadecanoyl-glycerol-3-phosphate O-acyltransferase, EC 2.3.1.15
   Glycerol-3-phosphate + fa11coa => 1-isoheptadecanoyl-sn-glycerol 3-phosphate + CoA  (cytosol)
   Genes: peg_2596 and peg_2516

62. 12-methyl-tridecanoyl-ACP:[acyl-carrier-protein] transferase, EC 2.3.1.0
   CoA + 12-methyl-tridecanoyl-ACP <=> ACP + fa1coa  (cytosol)
   Genes: peg_2435

63. isotetradecanoyl-1-acylglycerol-3-phosphate O-acyltransferase, EC 2.3.1.51
   fa1coa + 1-isotetradecanoyl-sn-glycerol 3-phosphate => 1,2-diisotetradecanoyl-sn-glycerol 3-phosphate + CoA  (cytosol)
   Genes: peg_1782 or peg_1698

64. isotetradecanoyl-phosphatidate cytidylyltransferase, EC 2.7.7.41
   1,2-diisotetradecanoyl-sn-glycerol 3-phosphate + CTP <=> PPi + CDP-1,2-diisotetradecanoylglycerol  (cytosol)
   Genes: peg_1783 or peg_2794

65. isotetradecanoyl-CDPdiacylglycerol-serine O-phosphatidyltransferase, EC 2.7.8.8
   L-Serine + CDP-1,2-diisotetradecanoylglycerol => CMP + H+ + Diisotetradecanoylphosphatidylserine  (cytosol)
   Genes: peg_2416

66. isotetradecanoyl-phosphatidylserine decarboxylase, EC 4.1.1.65
   2 H+ + Diisotetradecanoylphosphatidylserine <=> Diisotetradecanoylphosphatidylethanolamine + CO2  (cytosol)
   Genes: peg_2415

67. isotetradecanoyl-CDPdiacylglycerol:sn-glycerol-3-phosphate 3-phosphatidyltransferase, EC 2.7.8.5
   Glycerol-3-phosphate + CDP-1,2-diisotetradecanoylglycerol <=> CMP + Diisotetradecanoylphosphatidylglycerophosphate  (cytosol)
   Genes: peg_1781 or peg_2464

68. isotetradecanoyl-glycerol-3-phosphate O-acyltransferase, EC 2.3.1.15
   Glycerol-3-phosphate + fa1coa => CoA + 1-isotetradecanoyl-sn-glycerol 3-phosphate  (cytosol)
   Genes: peg_2596 and peg_2516

69. 12-methyl-tetra-decanoyl-ACP:[acyl-carrier-protein] transferase, EC 2.3.1.0
   12-methyl-tetra-decanoyl-ACP + CoA <=> ACP + fa4coa  (cytosol)
   Genes: peg_2435

70. anteisopentadecanoyl-1-acylglycerol-3-phosphate O-acyltransferase, EC 2.3.1.51
   1-anteisopentadecanoyl-sn-glycerol 3-phosphate + fa4coa => 1,2-dianteisopentadecanoyl-sn-glycerol 3-phosphate + CoA  (cytosol)
   Genes: peg_1782 or peg_1698

71. anteisopentadecanoyl-phosphatidate cytidylyltransferase, EC 2.7.7.41
   1,2-dianteisopentadecanoyl-sn-glycerol 3-phosphate + CTP <=> PPi + CDP-1,2-dianteisopentadecanoylglycerol  (cytosol)
   Genes: peg_1783 or peg_2794

72. anteisopentadecanoyl-CDPdiacylglycerol-serine O-phosphatidyltransferase, EC 2.7.8.8
   L-Serine + CDP-1,2-dianteisopentadecanoylglycerol => CMP + H+ + Dianteisopentadecanoylphosphatidylserine  (cytosol)
   Genes: peg_2416

73. anteisopentadecanoyl-phosphatidylserine decarboxylase, EC 4.1.1.65
   2 H+ + Dianteisopentadecanoylphosphatidylserine <=> CO2 + Dianteisopentadecanoylphosphatidylethanolamine  (cytosol)
   Genes: peg_2415

74. anteisopentadecanoyl-CDPdiacylglycerol:sn-glycerol-3-phosphate 3-phosphatidyltransferase, EC 2.7.8.5
   Glycerol-3-phosphate + CDP-1,2-dianteisopentadecanoylglycerol <=> Dianteisopentadecanoylphosphatidylglycerophosphate + CMP  (cytosol)
   Genes: peg_1781 or peg_2464

75. anteisopentadecanoyl-glycerol-3-phosphate O-acyltransferase, EC 2.3.1.15
   Glycerol-3-phosphate + fa4coa => 1-anteisopentadecanoyl-sn-glycerol 3-phosphate + CoA  (cytosol)
   Genes: peg_2596 and peg_2516

76. 14-methyl-pentadecanoyl-ACP:[acyl-carrier-protein] transferase, EC 2.3.1.0
   14-methyl-pentadecanoyl-ACP + CoA <=> fa6coa + ACP  (cytosol)
   Genes: peg_2435

77. tetradecanoyl-ACP:[acyl-carrier-protein] transferase
   Myristoyl-ACP + CoA <=> ACP + Myristoyl-CoA  (cytosol)
   Genes: peg_2435

78. myristoyl-1-acylglycerol-3-phosphate O-acyltransferase, EC 2.3.1.51
   1-tetradecanoyl-sn-glycerol 3-phosphate + Myristoyl-CoA => 1,2-ditetradecanoyl-sn-glycerol 3-phosphate + CoA  (cytosol)
   Genes: peg_1782 or peg_1698

79. CDP-diacylglycerol synthetase (n-C14:0), EC 2.7.7.41
   1,2-ditetradecanoyl-sn-glycerol 3-phosphate + CTP <=> PPi + CDP-1,2-ditetradecanoylglycerol  (cytosol)
   Genes: peg_1783 or peg_2794

80. Phosphatidylserine syntase (n-C14:0), EC 2.7.8.8
   CDP-1,2-ditetradecanoylglycerol + L-Serine => CMP + phosphatidylserine ditetradecanoyl + H+  (cytosol)
   Genes: peg_2416

81. Phosphatidylserine decarboxylase (n-C14:0), EC 4.1.1.65
   phosphatidylserine ditetradecanoyl + 2 H+ <=> CO2 + phosphatidylethanolamine ditetradecanoyl  (cytosol)
   Genes: peg_2415

82. Phosphatidylglycerol synthase (n-C14:0), EC 2.7.8.5
   CDP-1,2-ditetradecanoylglycerol + Glycerol-3-phosphate <=> Phosphatidylglycerophosphate ditetradecanoyl + CMP  (cytosol)
   Genes: peg_1781 or peg_2464

83. stearyl-ACP:[acyl-carrier-protein] transferase, EC 2.3.1.3
   CoA + Octodecanoyl-ACP <=> ACP + strcoa  (cytosol)
   Genes: peg_2435

84. stearoyl-1-acylglycerol-3-phosphate O-acyltransferase, EC 2.3.1.51
   1-octadecanoyl-sn-glycerol 3-phosphate + strcoa => CoA + 1,2-dioctadecanoyl-sn-glycerol 3-phosphate  (cytosol)
   Genes: peg_1782 or peg_1698

85. CDP-diacylglycerol synthetase (n-C18:0), EC 2.7.7.41
   1,2-dioctadecanoyl-sn-glycerol 3-phosphate + CTP <=> PPi + CDP-1,2-dioctadecanoylglycerol  (cytosol)
   Genes: peg_1783 or peg_2794

86. Phosphatidylserine syntase (n-C18:0), EC 2.7.8.8
   CDP-1,2-dioctadecanoylglycerol + L-Serine => CMP + phosphatidylserine dioctadecanoyl + H+  (cytosol)
   Genes: peg_2416

87. Phosphatidylserine decarboxylase (n-C18:0), EC 4.1.1.65
   phosphatidylserine dioctadecanoyl + 2 H+ <=> CO2 + phosphatidylethanolamine dioctadecanoyl  (cytosol)
   Genes: peg_2415

88. Phosphatidylglycerol synthase (n-C18:0), EC 2.7.8.5
   CDP-1,2-dioctadecanoylglycerol + Glycerol-3-phosphate <=> CMP + Phosphatidylglycerophosphate dioctadecanoyl  (cytosol)
   Genes: peg_1781 or peg_2464

89. 2-methylpropionyl-CoA:[acyl-carrier-protein] transferase, EC 2.3.1.0
   Isobutyryl-CoA + ACP <=> isobutyryl-ACP + CoA  (cytosol)
   Genes: peg_2435

90. 2-methylpropionyl-ACP:malonyl-[acyl-carrier-protein] C-acyltransferase (decarboxylating), EC 2.3.1.0
   H+ + isobutyryl-ACP + Malonyl-acyl-carrierprotein- => 4-methyl-3-oxo-pentanoyl-ACP + ACP + CO2  (cytosol)
   Genes: peg_3233 or peg_2438 or peg_466 or peg_2517

91. 4-methyl-3-oxo-pentanoyl-ACP:NADP+ oxidoreductase, EC 1.1.1.0
   4-methyl-3-oxo-pentanoyl-ACP + NADPH + H+ <=> NADP + 4-methyl-3-hydroxy-pentanoyl-ACP  (cytosol)
   Genes: peg_4590 or peg_1656 or peg_2436 or peg_467 or peg_765

92. 4-methyl-3-hydroxy-pentanoyl-ACP hydro-lyase, EC 4.2.1.0
   4-methyl-3-hydroxy-pentanoyl-ACP <=> H2O + 4-methyl-trans-pent-2-enoyl-ACP  (cytosol)
   Genes: peg_2798

93. 4-methyl-trans-pent-2-enoyl-ACP:NAD+ oxidoreductase (A-specific), EC 1.3.1.0
   H+ + NADH + 4-methyl-trans-pent-2-enoyl-ACP => 4-methyl-pentanoyl-ACP + NAD  (cytosol)
   Genes: peg_1540 or peg_2192

94. 4-methyl-pentanoyl-ACP:malonyl-[acyl-carrier-protein] C-acyltransferase (decarboxylating), EC 2.3.1.0
   4-methyl-pentanoyl-ACP + H+ + Malonyl-acyl-carrierprotein- => 6-methyl-3-oxo-heptanoyl-ACP + ACP + CO2  (cytosol)
   Genes: peg_3233 or peg_2438 or peg_466 or peg_2517

95. 6-methyl-3-oxo-heptanoyl-ACP:NADP+ oxidoreductase, EC 1.1.1.0
   6-methyl-3-oxo-heptanoyl-ACP + NADPH + H+ <=> NADP + 6-methyl-3-hydroxy-heptanoyl-ACP  (cytosol)
   Genes: peg_4590 or peg_1656 or peg_2436 or peg_467 or peg_765

96. 6-methyl-3-hydroxy-heptanoyl-ACP hydro-lyase, EC 4.2.1.0
   6-methyl-3-hydroxy-heptanoyl-ACP <=> H2O + 6-methyl-trans-hept-2-enoyl-ACP  (cytosol)
   Genes: peg_2798

97. 6-methyl-trans-hept-2-enoyl-ACP:NAD+ oxidoreductase (A-specific), EC 1.3.1.0
   6-methyl-trans-hept-2-enoyl-ACP + H+ + NADH => NAD + 6-methyl-heptanoyl-ACP  (cytosol)
   Genes: peg_1540 or peg_2192

98. 6-methyl-heptanoyl-ACP:malonyl-[acyl-carrier-protein] C-acyltransferase (decarboxylating), EC 2.3.1.0
   H+ + Malonyl-acyl-carrierprotein- + 6-methyl-heptanoyl-ACP => 8-methyl-3-oxo-nonanoyl-ACP + ACP + CO2  (cytosol)
   Genes: peg_3233 or peg_2438 or peg_466 or peg_2517

99. 8-methyl-3-oxo-nonanoyl-ACP:NADP+ oxidoreductase, EC 1.1.1.0
   8-methyl-3-oxo-nonanoyl-ACP + NADPH + H+ <=> NADP + 8-methyl-3-hydroxy-nonanoyl-ACP  (cytosol)
   Genes: peg_4590 or peg_1656 or peg_2436 or peg_467 or peg_765

100. 8-methyl-3-hydroxy-nonanoyl-ACP hydro-lyase, EC 4.2.1.0
   8-methyl-3-hydroxy-nonanoyl-ACP <=> H2O + 8-methyl-trans-non-2-enoyl-ACP  (cytosol)
   Genes: peg_2798

101. 8-methyl-trans-non-2-enoyl-ACP:NAD+ oxidoreductase (A-specific), EC 1.3.1.0
   8-methyl-trans-non-2-enoyl-ACP + H+ + NADH => 8-methyl-nonanoyl-ACP + NAD  (cytosol)
   Genes: peg_1540 or peg_2192

102. 8-methyl-nonanoyl-ACP:malonyl-[acyl-carrier-protein] C-acyltransferase (decarboxylating), EC 2.3.1.0
   8-methyl-nonanoyl-ACP + H+ + Malonyl-acyl-carrierprotein- => 10-methyl-3-oxo-undecanoyl-ACP + ACP + CO2  (cytosol)
   Genes: peg_3233 or peg_2438 or peg_466 or peg_2517

103. 10-methyl-3-oxo-undecanoyl-ACP:NADP+ oxidoreductase, EC 1.1.1.0
   10-methyl-3-oxo-undecanoyl-ACP + NADPH + H+ <=> NADP + 10-methyl-3-hydroxy-undecanoyl-ACP  (cytosol)
   Genes: peg_4590 or peg_1656 or peg_2436 or peg_467 or peg_765

104. 10-methyl-3-hydroxy-undecanoyl-ACP hydro-lyase, EC 4.2.1.0
   10-methyl-3-hydroxy-undecanoyl-ACP <=> 10-methyl-trans-undec-2-enoyl-ACP + H2O  (cytosol)
   Genes: peg_2798

105. 10-methyl-trans-undec-2-enoyl-ACP:NAD+ oxidoreductase (A-specific), EC 1.3.1.0
   10-methyl-trans-undec-2-enoyl-ACP + H+ + NADH => 10-methyl-undecanoyl-ACP + NAD  (cytosol)
   Genes: peg_1540 or peg_2192

106. 10-methyl-undecanoyl-ACP:malonyl-[acyl-carrier-protein] C-acyltransferase (decarboxylating), EC 2.3.1.0
   10-methyl-undecanoyl-ACP + H+ + Malonyl-acyl-carrierprotein- => ACP + CO2 + 12-methyl-3-oxo-tridecanoyl-ACP  (cytosol)
   Genes: peg_3233 or peg_2438 or peg_466 or peg_2517

107. 12-methyl-3-oxo-tridecanoyl-ACP:NADP+ oxidoreductase, EC 1.1.1.0
   NADPH + H+ + 12-methyl-3-oxo-tridecanoyl-ACP <=> NADP + 12-methyl-3-hydroxy-tridecanoyl-ACP  (cytosol)
   Genes: peg_4590 or peg_1656 or peg_2436 or peg_467 or peg_765

108. 12-methyl-3-hydroxy-tridecanoyl-ACP hydro-lyase, EC 4.2.1.0
   12-methyl-3-hydroxy-tridecanoyl-ACP <=> H2O + 12-methyl-trans-tridec-2-enoyl-ACP  (cytosol)
   Genes: peg_2798

109. 12-methyl-trans-tridec-2-enoyl-ACP:NAD+ oxidoreductase (A-specific), EC 1.3.1.0
   H+ + NADH + 12-methyl-trans-tridec-2-enoyl-ACP => NAD + 12-methyl-tridecanoyl-ACP  (cytosol)
   Genes: peg_1540 or peg_2192

110. 12-methyl-tridecanoyl-ACP:malonyl-[acyl-carrier-protein] C-acyltransferase (decarboxylating), EC 2.3.1.0
   H+ + Malonyl-acyl-carrierprotein- + 12-methyl-tridecanoyl-ACP => ACP + CO2 + 14-methyl-3-oxo-pentadecanoyl-ACP  (cytosol)
   Genes: peg_3233 or peg_2438 or peg_466 or peg_2517

111. 14-methyl-3-oxo-pentadecanoyl-ACP:NADP+ oxidoreductase, EC 1.1.1.0
   NADPH + H+ + 14-methyl-3-oxo-pentadecanoyl-ACP <=> NADP + 14-methyl-3-hydroxy-pentadecanoyl-ACP  (cytosol)
   Genes: peg_4590 or peg_1656 or peg_2436 or peg_467 or peg_765

112. 14-methyl-3-hydroxy-pentadecanoyl-ACP hydro-lyase, EC 4.2.1.0
   14-methyl-3-hydroxy-pentadecanoyl-ACP <=> 14-methyl-trans-pentadec-2-enoyl-ACP + H2O  (cytosol)
   Genes: peg_2798

113. 14-methyl-trans-pentadec-2-enoyl-ACP:NADP+ oxidoreductase (A-specific), EC 1.3.1.0
   14-methyl-trans-pentadec-2-enoyl-ACP + NADPH + H+ => NADP + 14-methyl-pentadecanoyl-ACP  (cytosol)
   Genes: peg_5110

114. 14-methyl-trans-pentadec-2-enoyl-ACP:NAD+ oxidoreductase (A-specific), EC 1.3.1.0
   14-methyl-trans-pentadec-2-enoyl-ACP + H+ + NADH => 14-methyl-pentadecanoyl-ACP + NAD  (cytosol)
   Genes: peg_1540 or peg_2192

115. 12-methyl-trans-tridec-2-enoyl-ACP:NADP+ oxidoreductase (A-specific), EC 1.3.1.0
   NADPH + H+ + 12-methyl-trans-tridec-2-enoyl-ACP => NADP + 12-methyl-tridecanoyl-ACP  (cytosol)
   Genes: peg_5110

116. 10-methyl-trans-undec-2-enoyl-ACP:NADP+ oxidoreductase (A-specific), EC 1.3.1.0
   10-methyl-trans-undec-2-enoyl-ACP + NADPH + H+ => NADP + 10-methyl-undecanoyl-ACP  (cytosol)
   Genes: peg_5110

117. 8-methyl-trans-non-2-enoyl-ACP:NADP+ oxidoreductase (A-specific), EC 1.3.1.0
   NADPH + 8-methyl-trans-non-2-enoyl-ACP + H+ => NADP + 8-methyl-nonanoyl-ACP  (cytosol)
   Genes: peg_5110

118. 6-methyl-trans-hept-2-enoyl-ACP:NADP+ oxidoreductase (A-specific), EC 1.3.1.0
   6-methyl-trans-hept-2-enoyl-ACP + NADPH + H+ => NADP + 6-methyl-heptanoyl-ACP  (cytosol)
   Genes: peg_5110